One subsystem of Gut microbiome atlas model msp_2005, a genome-scale metabolic model of Lachnospiraceae bacterium UBA4631 (metagenomic species pangenome msp_2005): 7 reactions.
The model file names no subsystems; reactions are grouped by the subsystem or pathway that their identifiers have in BiGG, VMH, KEGG or MetaCyc, so a group may be only a fragment of its pathway.

1. UDPglucose 4-epimerase, EC 5.1.3.2
   UDP-glucose ⇌ UDP-galactose  (cytosol)

2. UDP-D-galactopyranose furanomutase, EC 5.4.99.9
   UDP-galactose ⇌ UDP-D-galacto-1,4-furanose  (cytosol)

3. alpha-D-Glucoside glucohydrolase, EC 3.2.1.20, 3.2.1.26, 3.2.1.48
   H2O + Sucrose → D-Glucose + D-Fructose  (cytosol)

4. Raffinose fructohydrolase, EC 3.2.1.26
   H2O + Melitose → D-Fructose + Melibiose  (cytosol)

5. ATP:D-tagatose-6-phosphate 1-phosphotransferase, EC 2.7.1.11, 2.7.1.144, 2.7.1.145, 2.7.1.56
   ATP + D-Tagatose 6-phosphate → ADP + D-Tagatose 1,6-biphosphate  (cytosol)

6. D-Tagatose 1,6-bisphosphate triosephosphate lyase, EC 4.1.2.40
   D-Tagatose 1,6-biphosphate ⇌ Glycerone-phosphate + Glyceraldehyde3-phosphate  (cytosol)

7. Stachyose fructohydrolase, EC 3.2.1.26
   H2O + Stachyose → D-Fructose + Manninotriose  (cytosol)

Subsystem: Galactose metabolism